Degradation of aromatic compounds - Amycolatopsis thermalba
KEGG pathway athm01220
Organism: Amycolatopsis thermalba (Prokaryotes > Bacteria > Actinomycetota > Amycolatopsis)
Projected from a reference pathway through KEGG orthologs, so not all of it need apply to this organism.
Only part of this genome's gene assignments is listed here.
Class: Pathway map

Microorganisms are known to be capable of degrading diverse chemical substances including man-made chemicals in the environment that are mostly aromatic compounds. This diagram illustrates combination patterns of reaction modules for biodegradation of aromatic compounds, consisting of three main types of ring dihydroxylation modules, followed by meta- or ortho-cleavage modules, together with an optional preprocessing module for converting methyl group to carboxyl group on the aromatic ring.

[Catechol ortho-cleavage, catechol => 3-oxoadipate (module M00568, partly present)]
(1) Catechol => cis,cis-Muconate. Catechol + Oxygen <=> cis,cis-Muconate (R00817, EC 1.13.11.1). Catalysed by catechol 1,2-dioxygenase: catA (L1857_13565).
(2) cis,cis-Muconate => (S)-5-Oxo-2,5-dihydrofuran-2-acetate. Reaction R06989.
(3) (S)-5-Oxo-2,5-dihydrofuran-2-acetate => 2-Oxo-2,3-dihydrofuran-5-acetate. Reaction R06990.
(4) 2-Oxo-2,3-dihydrofuran-5-acetate => 3-Oxoadipate. 2-Oxo-2,3-dihydrofuran-5-acetate + H2O <=> 3-Oxoadipate (R02991, EC 3.1.1.24). Catalysed by 3-oxoadipate enol-lactonase: pcaD (L1857_29940).

[Further reactions]
  4-Hydroxy-2-oxopentanoate => Pyruvate + Acetaldehyde. Acetaldehyde + Pyruvate <=> 4-Hydroxy-2-oxopentanoate (R00750, EC 4.1.3.39). Catalysed by 4-hydroxy 2-oxovalerate aldolase: dmpG (L1857_17775).
  trans-Cinnamate => cis-3-(3-Carboxyethenyl)-3,5-cyclohexadiene-1,2-diol. trans-Cinnamate + Oxygen + NADH + H+ <=> cis-3-(3-Carboxyethenyl)-3,5-cyclohexadiene-1,2-diol + NAD+ (R06783, EC 1.14.12.19). Catalysed by 3-phenylpropionate/trans-cinnamate dioxygenase ferredoxin reductase component: L1857_25570.
  p-Tolualdehyde => Toluate. p-Tolualdehyde + NADP+ + H2O <=> Toluate + NADPH + H+ (R05289, EC 1.2.1.28). Catalysed by benzaldehyde dehydrogenase (NAD): L1857_23840.
  2-Methylbenzaldehyde => o-Toluate. 2-Methylbenzaldehyde + NADP+ + H2O <=> o-Toluate + NADPH + H+ (R05663, EC 1.2.1.28). Catalysed by benzaldehyde dehydrogenase (NAD): L1857_23840.
  3-Methylbenzaldehyde => m-Methylbenzoate. 3-Methylbenzaldehyde + NADP+ + H2O <=> m-Methylbenzoate + NADPH + H+ (R05664, EC 1.2.1.28). Catalysed by benzaldehyde dehydrogenase (NAD): L1857_23840.
  Benzoate => (1R,6S)-1,6-Dihydroxycyclohexa-2,4-diene-1-carboxylate. Benzoate + NADH + H+ + Oxygen <=> (1R,6S)-1,6-Dihydroxycyclohexa-2,4-diene-1-carboxylate + NAD+ (R05621, EC 1.14.12.10). Catalysed by benzoate/toluate 1,2-dioxygenase subunit alpha: benA (L1857_13580); benzoate/toluate 1,2-dioxygenase subunit beta: benB (L1857_13585).
  Toluate => cis-1,2-Dihydroxy-4-methylcyclohexa-3,5-diene-1-carboxylate. Toluate + Oxygen + NADH + H+ <=> cis-1,2-Dihydroxy-4-methylcyclohexa-3,5-diene-1-carboxylate + NAD+ (R05290, EC 1.14.12.-). Catalysed by benzoate/toluate 1,2-dioxygenase subunit alpha: benA; benzoate/toluate 1,2-dioxygenase subunit beta: benB.
  o-Toluate => 1,2-Dihydroxy-6-methylcyclohexa-3,5-dienecarboxylate. o-Toluate + Oxygen + NADH + H+ <=> 1,2-Dihydroxy-6-methylcyclohexa-3,5-dienecarboxylate + NAD+ (R05428, EC 1.14.12.-). Catalysed by benzoate/toluate 1,2-dioxygenase subunit alpha: benA; benzoate/toluate 1,2-dioxygenase subunit beta: benB.
  m-Methylbenzoate => 1,6-Dihydroxy-5-methylcyclohexa-2,4-dienecarboxylate. m-Methylbenzoate + NADH + Oxygen + H+ <=> 1,6-Dihydroxy-5-methylcyclohexa-2,4-dienecarboxylate + NAD+ (R05665, EC 1.14.12.-). Catalysed by benzoate/toluate 1,2-dioxygenase subunit alpha: benA; benzoate/toluate 1,2-dioxygenase subunit beta: benB.
  Benzaldehyde => Benzoate. Benzaldehyde + NAD+ + H2O <=> Benzoate + NADH + H+ (R01419, EC 1.2.1.28). Catalysed by benzaldehyde dehydrogenase (NAD): L1857_23840.
  4-Methylcatechol => 3-Methyl-cis,cis-hexadienedioate. 4-Methylcatechol + Oxygen <=> 3-Methyl-cis,cis-hexadienedioate (R05299, EC 1.13.11.1). Catalysed by catechol 1,2-dioxygenase: catA.
  Toluate => cis-1,2-Dihydroxy-4-methylcyclohexa-3,5-diene-1-carboxylate. Toluate + Oxygen + NADPH + H+ <=> cis-1,2-Dihydroxy-4-methylcyclohexa-3,5-diene-1-carboxylate + NADP+ (R05291, EC 1.14.12.-). Catalysed by benzoate/toluate 1,2-dioxygenase subunit alpha: benA; benzoate/toluate 1,2-dioxygenase subunit beta: benB.
  3,4-Dihydroxybenzoate => 3-Carboxy-cis,cis-muconate. 3,4-Dihydroxybenzoate + Oxygen <=> 3-Carboxy-cis,cis-muconate (R01631, EC 1.13.11.3). Catalysed by protocatechuate 3,4-dioxygenase, alpha subunit: pcaG (L1857_29950); protocatechuate 3,4-dioxygenase, beta subunit: pcaH (L1857_29955).
  3-Carboxy-cis,cis-muconate => 2-Carboxy-2,5-dihydro-5-oxofuran-2-acetate. 2-Carboxy-2,5-dihydro-5-oxofuran-2-acetate <=> 3-Carboxy-cis,cis-muconate (R03307, EC 5.5.1.2). Catalysed by 3-carboxy-cis,cis-muconate cycloisomerase: pcaB (L1857_29945).
  2-Carboxy-2,5-dihydro-5-oxofuran-2-acetate => 2-Oxo-2,3-dihydrofuran-5-acetate. 2-Carboxy-2,5-dihydro-5-oxofuran-2-acetate <=> 2-Oxo-2,3-dihydrofuran-5-acetate + CO2 (R03470, EC 4.1.1.44). Catalysed by 4-carboxymuconolactone decarboxylase: L1857_08785, pcaC (L1857_29935).
  Benzoate => (1R,6S)-1,6-Dihydroxycyclohexa-2,4-diene-1-carboxylate. Benzoate + NADPH + H+ + Oxygen <=> (1R,6S)-1,6-Dihydroxycyclohexa-2,4-diene-1-carboxylate + NADP+ (R05622, EC 1.14.12.10). Catalysed by benzoate/toluate 1,2-dioxygenase subunit alpha: benA; benzoate/toluate 1,2-dioxygenase subunit beta: benB.
  3-Hydroxybenzaldehyde => 3-Hydroxybenzoate. 3-Hydroxybenzaldehyde + NAD+ + H2O <=> 3-Hydroxybenzoate + NADH + H+ (R07667, EC 1.2.1.28). Catalysed by benzaldehyde dehydrogenase (NAD): L1857_23840.
  epsilon-Caprolactone => 6-Hydroxyhexanoic acid. epsilon-Caprolactone + H2O <=> 6-Hydroxyhexanoic acid (R03751, EC 3.1.1.17). Catalysed by gluconolactonase: L1857_12595.
  4-Hydroxyphenylacetate => 3,4-Dihydroxyphenylacetate. 4-Hydroxyphenylacetate + Oxygen + NADH + H+ <=> 3,4-Dihydroxyphenylacetate + NAD+ + H2O (R02698, EC 1.14.14.9). Catalysed by flavin reductase (NADH): L1857_18540.
  2-Chloromaleylacetate => 2-Maleylacetate. 2-Chloromaleylacetate + NADH <=> 2-Maleylacetate + NAD+ + Cl- (R05355, EC 1.3.1.32). Catalysed by maleylacetate reductase: L1857_22510.
  Phenylpropanoate => cis-3-(Carboxy-ethyl)-3,5-cyclo-hexadiene-1,2-diol. Phenylpropanoate + Oxygen + NADH + H+ <=> cis-3-(Carboxy-ethyl)-3,5-cyclo-hexadiene-1,2-diol + NAD+ (R06782, EC 1.14.12.19). Catalysed by 3-phenylpropionate/trans-cinnamate dioxygenase ferredoxin reductase component: L1857_25570.
  2-Bromomaleylacetate => 2-Maleylacetate. 2-Bromomaleylacetate + NADH + H+ <=> 2-Maleylacetate + NAD+ + Bromide (R07781, EC 1.3.1.32). Catalysed by maleylacetate reductase: L1857_22510.
  2-Fluorobenzoate => 6-Fluorocyclohexadiene-cis,cis-1,2-diol-1-carboxylate. 2-Fluorobenzoate + NADH + H+ + Oxygen <=> 6-Fluorocyclohexadiene-cis,cis-1,2-diol-1-carboxylate + NAD+ (R08101, EC 1.14.12.10). Catalysed by benzoate/toluate 1,2-dioxygenase subunit alpha: benA; benzoate/toluate 1,2-dioxygenase subunit beta: benB.
  3-Fluorobenzoate => 5-Fluorocyclohexadiene-cis,cis-1,2-diol-1-carboxylate. 3-Fluorobenzoate + NADH + H+ + Oxygen <=> 5-Fluorocyclohexadiene-cis,cis-1,2-diol-1-carboxylate + NAD+ (R08109, EC 1.14.12.10). Catalysed by benzoate/toluate 1,2-dioxygenase subunit alpha: benA; benzoate/toluate 1,2-dioxygenase subunit beta: benB.
  4-Fluorobenzoate => 4-Fluorocyclohexadiene-cis,cis-1,2-diol-1-carboxylate. 4-Fluorobenzoate + NADH + H+ + Oxygen <=> 4-Fluorocyclohexadiene-cis,cis-1,2-diol-1-carboxylate + NAD+ (R08110, EC 1.14.12.10). Catalysed by benzoate/toluate 1,2-dioxygenase subunit alpha: benA; benzoate/toluate 1,2-dioxygenase subunit beta: benB.
